# Biosynthesis of amino acids - Brasilonema octagenarum
KEGG pathway box01230
Organism: Brasilonema octagenarum (Prokaryotes > Bacteria > Cyanobacteriota > Brasilonema)
Projected from a reference pathway through KEGG orthologs, so not all of it need apply to this organism.
Only part of this genome's gene assignments is listed here.
Class: Pathway map

This map presents a modular architecture of the biosynthesis pathways of twenty amino acids, which may be viewed as consisting of the core part and its extensions. The core part is the KEGG module for conversion of three-carbon compounds from glyceraldehyde-3P to pyruvate, together with the pathways around serine and glycine. This KEGG module is the most conserved one in the KEGG MODULE database and is found in almost all the completely sequenced genomes. The extensions are the pathways containing the reaction modules RM001, RM033, RM032, and RM002 for biosynthesis of branched-chain amino acids (left) and basic amino acids (bottom), and the pathways for biosynthesis of histidine and aromatic amino acids (top right). It is interesting to note that the so-called essential amino acids that cannot be synthesized in human and other organisms generally appear in these extensions. Furthermore, the bottom extension of basic amino acids appears to be most divergent containing multiple pathways for lysine biosynthesis and multiple gene sets for arginine biosynthesis.

## Glycolysis, core module involving three-carbon compounds (module M00002, complete in this genome)
(1) Glycerone phosphate <=> D-Glyceraldehyde 3-phosphate. Reaction R01015.
(2) D-Glyceraldehyde 3-phosphate <=> 3-Phospho-D-glyceroyl phosphate. D-Glyceraldehyde 3-phosphate + Orthophosphate + NAD+ <=> 3-Phospho-D-glyceroyl phosphate + NADH + H+ (R01061, EC 1.2.1.12, 1.2.1.59). Catalysed by glyceraldehyde 3-phosphate dehydrogenase (phosphorylating): gap (DP113_18600); glyceraldehyde-3-phosphate dehydrogenase (NAD(P)+) (phosphorylating): gap (DP113_30645). Alternatively: D-Glyceraldehyde 3-phosphate + Orthophosphate + NADP+ <=> 3-Phospho-D-glyceroyl phosphate + NADPH + H+ (R01063, EC 1.2.1.59). Catalysed by glyceraldehyde-3-phosphate dehydrogenase (NAD(P)+) (phosphorylating): gap.
(3) 3-Phospho-D-glyceroyl phosphate <=> 3-Phospho-D-glycerate. ATP + 3-Phospho-D-glycerate <=> ADP + 3-Phospho-D-glyceroyl phosphate (R01512, EC 2.7.2.3). Catalysed by phosphoglycerate kinase: pgk (DP113_24785).
(4) 3-Phospho-D-glycerate <=> 2-Phospho-D-glycerate. Reaction R01518.
(5) 2-Phospho-D-glycerate <=> Phosphoenolpyruvate. Reaction R00658.
(6) Phosphoenolpyruvate => Pyruvate. ATP + Pyruvate <=> ADP + Phosphoenolpyruvate (R00200, EC 2.7.1.40). Catalysed by pyruvate kinase: pyk (DP113_02685).

## Citrate cycle, first carbon oxidation, oxaloacetate => 2-oxoglutarate (module M00010, complete in this genome)
(1) Oxaloacetate + Acetyl-CoA => Citrate. Citrate + CoA <=> Acetyl-CoA + H2O + Oxaloacetate (R00351, EC 2.3.3.5). Catalysed by 2-methylcitrate synthase: DP113_04210.
(2) Citrate => Isocitrate. Citrate <=> cis-Aconitate + H2O (R01325, EC 4.2.1.3). Catalysed by aconitate hydratase 2 / 2-methylisocitrate dehydratase: acnB (DP113_23175). Then: Isocitrate <=> cis-Aconitate + H2O (R01900, EC 4.2.1.3). Catalysed by aconitate hydratase 2 / 2-methylisocitrate dehydratase: acnB. Alternatively: Citrate <=> Isocitrate (R01324, EC 4.2.1.3). Catalysed by aconitate hydratase 2 / 2-methylisocitrate dehydratase: acnB.
(3) Isocitrate => 2-Oxoglutarate. Isocitrate + NADP+ <=> Oxalosuccinate + NADPH + H+ (R01899, EC 1.1.1.42). Catalysed by isocitrate dehydrogenase: DP113_09310. Then: Oxalosuccinate <=> 2-Oxoglutarate + CO2 (R00268, EC 1.1.1.42). Catalysed by isocitrate dehydrogenase: DP113_09310. Alternatively: Isocitrate + NADP+ <=> 2-Oxoglutarate + CO2 + NADPH + H+ (R00267, EC 1.1.1.42). Catalysed by isocitrate dehydrogenase: DP113_09310.

## Proline biosynthesis, glutamate => proline (module M00015, complete in this genome)
(1) L-Glutamate => L-Glutamyl 5-phosphate. ATP + L-Glutamate <=> ADP + L-Glutamyl 5-phosphate (R00239, EC 2.7.2.11). Catalysed by glutamate 5-kinase: proB (DP113_02245).
(2) L-Glutamyl 5-phosphate => L-Glutamate 5-semialdehyde. Reaction R03313.
(3) L-Glutamate 5-semialdehyde => (S)-1-Pyrroline-5-carboxylate. L-Glutamate 5-semialdehyde <=> (S)-1-Pyrroline-5-carboxylate + H2O (R03314). Non-enzymatic.
(4) (S)-1-Pyrroline-5-carboxylate => L-Proline. L-Proline + NADP+ <=> (S)-1-Pyrroline-5-carboxylate + NADPH + H+ (R01251, EC 1.5.1.2). Catalysed by pyrroline-5-carboxylate reductase: proC (DP113_06395), proC (DP113_18630).

## Shikimate pathway, phosphoenolpyruvate + erythrose-4P => chorismate (module M00022, partly present)
(1) Phosphoenolpyruvate + D-Erythrose 4-phosphate => 2-Dehydro-3-deoxy-D-arabino-heptonate 7-phosphate. Phosphoenolpyruvate + D-Erythrose 4-phosphate + H2O <=> 2-Dehydro-3-deoxy-D-arabino-heptonate 7-phosphate + Orthophosphate (R01826, EC 2.5.1.54). Catalysed by 3-deoxy-7-phosphoheptulonate synthase: aroF (DP113_02820), aroF (DP113_09180), aroF (DP113_13110), aroF (DP113_14555).
(2) 2-Dehydro-3-deoxy-D-arabino-heptonate 7-phosphate => 3-Dehydroquinate. Reaction R03083.
(3) 3-Dehydroquinate => 3-Dehydroshikimate. 3-Dehydroquinate <=> 3-Dehydroshikimate + H2O (R03084, EC 4.2.1.10). Catalysed by 3-dehydroquinate dehydratase II: aroQ (DP113_04040).
(4) 3-Dehydroshikimate => Shikimate. Reaction R02413.
(5) Shikimate => Shikimate 3-phosphate. Reaction R02412.
(6) Shikimate 3-phosphate => 5-O-(1-Carboxyvinyl)-3-phosphoshikimate. Phosphoenolpyruvate + Shikimate 3-phosphate <=> Orthophosphate + 5-O-(1-Carboxyvinyl)-3-phosphoshikimate (R03460, EC 2.5.1.19). Catalysed by 3-phosphoshikimate 1-carboxyvinyltransferase: aroA (DP113_29500).
(7) 5-O-(1-Carboxyvinyl)-3-phosphoshikimate => Chorismate. 5-O-(1-Carboxyvinyl)-3-phosphoshikimate <=> Chorismate + Orthophosphate (R01714, EC 4.2.3.5). Catalysed by chorismate synthase: DP113_08725.

## Arginine biosynthesis, ornithine => arginine (module M00844, partly present)
(1) Carbamoyl phosphate + L-Ornithine => L-Citrulline. Carbamoyl phosphate + L-Ornithine <=> Orthophosphate + L-Citrulline (R01398, EC 2.1.3.3). Catalysed by ornithine carbamoyltransferase: argF (DP113_30990).
(2) L-Citrulline + L-Aspartate => N-(L-Arginino)succinate. Reaction R01954.
(3) N-(L-Arginino)succinate => L-Arginine + Fumarate. N-(L-Arginino)succinate <=> Fumarate + L-Arginine (R01086, EC 4.3.2.1). Catalysed by argininosuccinate lyase: argH (DP113_29570).

## Further reactions
Pyruvate => (S)-2-Acetolactate. (S)-2-Acetolactate + CO2 <=> 2 Pyruvate (R00226, EC 2.2.1.6). Catalysed by acetolactate synthase I/III small subunit: DP113_04380.
2-Oxobutanoate => (S)-2-Aceto-2-hydroxybutanoate. Pyruvate + 2-Oxobutanoate <=> (S)-2-Aceto-2-hydroxybutanoate + CO2 (R08648, EC 2.2.1.6). Catalysed by acetolactate synthase I/III small subunit: DP113_04380.
L-Aspartate => 4-Phospho-L-aspartate. ATP + L-Aspartate <=> ADP + 4-Phospho-L-aspartate (R00480, EC 2.7.2.4). Catalysed by aspartate kinase: DP113_26150.
meso-2,6-Diaminoheptanedioate => L-Lysine. meso-2,6-Diaminoheptanedioate <=> L-Lysine + CO2 (R00451, EC 4.1.1.20). Catalysed by diaminopimelate decarboxylase: lysA (DP113_00860).
L-Homocysteine => L-Methionine. 5-Methyltetrahydrofolate + L-Homocysteine <=> Tetrahydrofolate + L-Methionine (R00946, EC 2.1.1.13). Catalysed by 5-methyltetrahydrofolate--homocysteine methyltransferase: metH (DP113_31800).
N-Acetyl-L-glutamate => N-Acetyl-L-glutamate 5-phosphate. ATP + N-Acetyl-L-glutamate <=> ADP + N-Acetyl-L-glutamate 5-phosphate (R02649, EC 2.7.2.8). Catalysed by acetylglutamate kinase: argB (DP113_04465).
N-Acetyl-L-glutamate 5-phosphate => N-Acetyl-L-glutamate 5-semialdehyde. N-Acetyl-L-glutamate 5-semialdehyde + Orthophosphate + NADP+ <=> N-Acetyl-L-glutamate 5-phosphate + NADPH + H+ (R03443, EC 1.2.1.38). Catalysed by N-acetyl-gamma-glutamyl-phosphate reductase: argC (DP113_07365).
L-Threonine => 2-Oxobutanoate. L-Threonine <=> 2-Oxobutanoate + Ammonia (R00996, EC 4.3.1.19). Catalysed by threonine dehydratase: ilvA (DP113_15835).
Indoleglycerol phosphate => L-Tryptophan. L-Serine + Indoleglycerol phosphate <=> L-Tryptophan + D-Glyceraldehyde 3-phosphate + H2O (R02722, EC 4.2.1.20). Catalysed by tryptophan synthase alpha chain: DP113_02810; tryptophan synthase beta chain: DP113_28625.
D-Fructose 6-phosphate + D-Glyceraldehyde 3-phosphate <=> D-Erythrose 4-phosphate + D-Xylulose 5-phosphate (R01067, EC 2.2.1.1). Catalysed by transketolase: tkt (DP113_01580), tkt (DP113_26765).
Sedoheptulose 7-phosphate + D-Glyceraldehyde 3-phosphate <=> D-Ribose 5-phosphate + D-Xylulose 5-phosphate (R01641, EC 2.2.1.1). Catalysed by transketolase: tkt.
O-Phospho-L-homoserine => L-Threonine. O-Phospho-L-homoserine + H2O <=> L-Threonine + Orthophosphate (R01466, EC 4.2.3.1). Catalysed by threonine synthase: DP113_24685.
D-Fructose 1,6-bisphosphate <=> D-Glyceraldehyde 3-phosphate. D-Fructose 1,6-bisphosphate <=> Glycerone phosphate + D-Glyceraldehyde 3-phosphate (R01068, EC 4.1.2.13). Catalysed by fructose-bisphosphate aldolase, class II: fba (DP113_06525).
D-erythro-3-Methylmalate => 2-Oxobutanoate. 2-Oxobutanoate + CO2 + NADH + H+ <=> D-erythro-3-Methylmalate + NAD+ (R00994, EC 1.1.1.85). Catalysed by 3-isopropylmalate dehydrogenase: leuB (DP113_15415).
3-Phospho-D-glycerate <=> 3-Phosphonooxypyruvate. 3-Phospho-D-glycerate + NAD+ <=> 3-Phosphonooxypyruvate + NADH + H+ (R01513, EC 1.1.1.95). Catalysed by D-3-phosphoglycerate dehydrogenase / 2-oxoglutarate reductase: DP113_24035.
Chorismate <=> Prephenate (R01715, EC 5.4.99.5). Catalysed by chorismate mutase: aroH (DP113_03360).
Phenylpyruvate => L-Phenylalanine. L-Phenylalanine + 2-Oxoglutarate <=> Phenylpyruvate + L-Glutamate (R00694, EC 2.6.1.9). Catalysed by histidinol-phosphate aminotransferase: hisC (DP113_12295).
3-(4-Hydroxyphenyl)pyruvate => L-Tyrosine. L-Tyrosine + 2-Oxoglutarate <=> 3-(4-Hydroxyphenyl)pyruvate + L-Glutamate (R00734, EC 2.6.1.9). Catalysed by histidinol-phosphate aminotransferase: hisC.
L-Serine => O-Acetyl-L-serine. L-Serine + Acetyl-CoA <=> O-Acetyl-L-serine + CoA (R00586, EC 2.3.1.30). Catalysed by serine O-acetyltransferase: DP113_02565.
5-Phospho-alpha-D-ribose 1-diphosphate => 1-(5-Phospho-D-ribosyl)-ATP. 1-(5-Phospho-D-ribosyl)-ATP + Diphosphate <=> ATP + 5-Phospho-alpha-D-ribose 1-diphosphate (R01071, EC 2.4.2.17). Catalysed by ATP phosphoribosyltransferase: DP113_04710.
5-(5-Phospho-D-ribosylaminoformimino)-1-(5-phosphoribosyl)-imidazole-4-carboxamide <=> N-(5'-Phospho-D-1'-ribulosylformimino)-5-amino-1-(5''-phospho-D-ribosyl)-4-imidazolecarboxamide (R04640, EC 5.3.1.16). Catalysed by phosphoribosylformimino-5-aminoimidazole carboxamide ribotide isomerase: DP113_02225.
3-(Imidazol-4-yl)-2-oxopropyl phosphate => L-Histidinol phosphate. L-Histidinol phosphate + 2-Oxoglutarate <=> 3-(Imidazol-4-yl)-2-oxopropyl phosphate + L-Glutamate (R03243, EC 2.6.1.9). Catalysed by histidinol-phosphate aminotransferase: hisC.
(2R,3S)-3-Isopropylmalate => 4-Methyl-2-oxopentanoate. (2R,3S)-3-Isopropylmalate + NAD+ <=> 4-Methyl-2-oxopentanoate + CO2 + NADH + H+ (R10052, EC 1.1.1.85). Catalysed by 3-isopropylmalate dehydrogenase: leuB.
L-Aspartate => L-Asparagine. ATP + L-Aspartate + L-Glutamine + H2O <=> AMP + Diphosphate + L-Asparagine + L-Glutamate (R00578, EC 6.3.5.4). Catalysed by asparagine synthase (glutamine-hydrolysing): DP113_16710.
L-Glutamate => L-Glutamine. ATP + L-Glutamate + Ammonia <=> ADP + Orthophosphate + L-Glutamine (R00253, EC 6.3.1.2). Catalysed by glutamine synthetase: glnA (DP113_25905).
Glycine <=> L-Serine. 5,10-Methylenetetrahydrofolate + Glycine + H2O <=> Tetrahydrofolate + L-Serine (R00945, EC 2.1.2.1). Catalysed by glycine hydroxymethyltransferase: glyA (DP113_03580).
L-Serine => Pyruvate. L-Serine <=> Pyruvate + Ammonia (R00220, EC 4.3.1.19). Catalysed by threonine dehydratase: ilvA.
(S)-1-Pyrroline-5-carboxylate => L-Proline. L-Proline + NAD+ <=> (S)-1-Pyrroline-5-carboxylate + NADH + H+ (R01248, EC 1.5.1.2). Catalysed by pyrroline-5-carboxylate reductase: proC.
L-Histidinol => L-Histidine. L-Histidinol + 2 NAD+ + H2O <=> L-Histidine + 2 NADH + 2 H+ (R01158, EC 1.1.1.23). Catalysed by histidinol dehydrogenase: hisD (DP113_07060).

## Modules complete in this genome
Lysine biosynthesis, DAP aminotransferase pathway, aspartate => lysine (M00527)
Cysteine biosynthesis, serine => cysteine (M00021)
Tryptophan biosynthesis, chorismate => tryptophan (M00023)
Ornithine biosynthesis, glutamate => ornithine (M00028)
Citrate cycle, first carbon oxidation, oxaloacetate => 2-oxoglutarate (M00010)
Glycolysis, core module involving three-carbon compounds (M00002)
Pentose phosphate pathway, non-oxidative phase, fructose-6P => ribose-5P (M00007)
Proline biosynthesis, glutamate => proline (M00015)
Leucine biosynthesis, 2-oxoisovalerate => 2-oxoisocaproate (M00432)
